Glyoxylate and dicarboxylate metabolism in Gardnerella vaginalis
Subsystem of 2702.439 (emmamglass/bacterialvaginosis_interactions), a genome-scale metabolic model of Gardnerella vaginalis. It holds 3 reactions and 4 genes.
The model file names no subsystems; reactions are grouped by the subsystem or pathway that their identifiers have in BiGG, VMH, KEGG or MetaCyc, so a group may be only a fragment of its pathway.
The model names genes by KEGG entries, such as gvh:HMPREF9231_0868. These are probably homologs, not this organism's own genes.

reaction | equation | compartment | EC | gene rule | PMID
1,2-Ethanediol:Nad+ Oxidoreductase | 1,2-Ethanediol + NAD <-> NADH + H+ + Glycolaldehyde | cytosol | 1.1.1.77 | gvh:HMPREF9231_0868 | -
Formyltetrahydrofolate Hydrolase | H2O + 10-Formyltetrahydrofolate <-> Formate + H+ + Tetrahydrofolate | cytosol | 3.5.1.10 | hae:halTADL_3051 | -
Phosphoglycolate Phosphatase, Glyoxysomal | 2-Phosphoglycolate + H2O -> Glycolate + Phosphate | cytosol | 3.1.3.18 | gvh:HMPREF9231_0751 or cgy:CGLY_10085 | -

Genes: gvh:HMPREF9231_0868, hae:halTADL_3051, gvh:HMPREF9231_0751, cgy:CGLY_10085